One subsystem of batch_ecHMR2 (SysBioChalmers/EnzymeConstrained_humanModels), a genome-scale metabolic model of Homo sapiens: 26 reactions and 24 genes.

1. HMR_4625
   glucono-1,5-lactone-6-phosphate + H2O -> 6-phospho-D-gluconate  (cytosol)
   Genes: H6PD or PGLS

2. HMR_4476
   6-phospho-D-gluconate + ADP -> ATP + D-gluconic acid  (cytosol)
   Genes: SAT1 or SAT2

3. (reversible)
   ATP + D-gluconic acid -> 6-phospho-D-gluconate + ADP  (cytosol)
   Genes: SAT1 or SAT2

4. HMR_8074
   ATP + deoxyribose -> 2-deoxy-D-ribose-5-phosphate + ADP  (cytosol)
   Genes: BABAM2 or RBKS

5. (reversible)
   2-deoxy-D-ribose-5-phosphate -> 2-deoxy-D-ribose-1-phosphate  (cytosol)
   Genes: PGM2 or ST20

6. HMR_4710
   2-deoxy-D-ribose-1-phosphate -> 2-deoxy-D-ribose-5-phosphate  (cytosol)
   Genes: PGM2 or ST20

7. HMR_4052
   ATP + ribose-5-phosphate -> AMP + PRPP  (cytosol)
   Genes: PRPS2 or PRPS1 or PRPS1L1

8. HMR_4350
   ADP + ribose-5-phosphate -> ATP + ribose  (cytosol)
   Genes: BABAM2 or RBKS

9. HMR_4841
   H+ + NADH + ribose -> NAD+ + ribitol  (cytosol)
   Genes: ALDH3B1 or ALDH3A1 or ALDH3B2 or ALDH1A3

10. (reversible)
   NAD+ + ribitol -> H+ + NADH + ribose  (cytosol)
   Genes: ALDH3B1 or ALDH3A1 or ALDH3B2 or ALDH1A3

11. (reversible)
   ATP + ribose -> ADP + ribose-5-phosphate  (cytosol)
   Genes: BABAM2 or RBKS

12. HMR_4501
   D-xylulose-5-phosphate + ribose-5-phosphate -> GAP + sedoheptulose-7-phosphate  (cytosol)
   Genes: TKTL1 or TKTL2 or TKT

13. (reversible)
   fructose-6-phosphate + GAP -> D-xylulose-5-phosphate + erythrose-4-phosphate  (cytosol)
   Genes: TKTL1 or TKTL2 or TKT

14. HMR_4404
   D-xylulose-5-phosphate + erythrose-4-phosphate -> fructose-6-phosphate + GAP  (cytosol)
   Genes: TKTL1 or TKTL2 or TKT

15. (reversible)
   GAP + sedoheptulose-7-phosphate -> D-xylulose-5-phosphate + ribose-5-phosphate  (cytosol)
   Genes: TKTL1 or TKTL2 or TKT

16. HMR_4477
   D-xylulose-5-phosphate -> ribulose-5-phosphate  (cytosol)
   Genes: RPE or LOC729020

17. (reversible)
   ribulose-5-phosphate -> D-xylulose-5-phosphate  (cytosol)
   Genes: RPE or LOC729020

18. (reversible)
   ribose-5-phosphate -> ribose-1-phosphate  (cytosol)
   Genes: PGM1 or PGM2

19. HMR_4354
   ribose-1-phosphate -> ribose-5-phosphate  (cytosol)
   Genes: PGM1 or PGM2

20. (reversible)
   ATP + sedoheptulose-7-phosphate -> ADP + sedoheptulose-1,7-bisphosphate  (cytosol)
   Genes: PFKP or PFKL or PFKM

21. HMR_4567
   ADP + sedoheptulose-1,7-bisphosphate -> ATP + sedoheptulose-7-phosphate  (cytosol)
   Genes: PFKP or PFKL or PFKM

22. (reversible)
   sedoheptulose-7-phosphate + UTP -> sedoheptulose-1,7-bisphosphate + UDP  (cytosol)
   Genes: PFKP or PFKL or PFKM

23. HMR_4568
   sedoheptulose-1,7-bisphosphate + UDP -> sedoheptulose-7-phosphate + UTP  (cytosol)
   Genes: PFKP or PFKL or PFKM

24. HMR_4623
   glucono-1,5-lactone-6-phosphate + H2O -> 6-phospho-D-gluconate  (endoplasmic reticulum)
   Genes: H6PD or PGLS

25. HMR_8653
   glucono-1,5-lactone-6-phosphate + H+ + NADH -> glucose-6-phosphate + NAD+  (endoplasmic reticulum)
   Genes: H6PD or PGLS

26. (reversible)
   glucose-6-phosphate + NAD+ -> glucono-1,5-lactone-6-phosphate + H+ + NADH  (endoplasmic reticulum)
   Genes: H6PD or PGLS

Genes: PRPS2, PRPS1, PRPS1L1, BABAM2, RBKS, PGM1, PGM2, TKTL1, TKTL2, TKT, SAT1, SAT2, RPE, LOC729020, PFKP, PFKL, PFKM, H6PD, PGLS, ST20, ALDH3B1, ALDH3A1, ALDH3B2, ALDH1A3

Subsystem: Pentose phosphate pathway